SRR22360831_bin.3 (ParkinsonLab/Chicken_microbiome): D-phenylglycine degradation
Organism: an organism or community that the file does not name
6 reactions and 2 genes.
The model file names no subsystems; reactions are grouped by the subsystem or pathway that their identifiers have in BiGG, VMH, KEGG or MetaCyc, so a group may be only a fragment of its pathway.

1. 4-hydroxybenzaldehyde:NAD+ oxidoreductase, EC 1.2.1.28
   H2O + NAD + p-Hydroxybenzaldehyde ⇌ 2 H+ + NADH + 4-Hydroxybenzoate  (cytosol)
   Genes: k141_103231_2213_747
   KEGG R01293; MetaNetX MNXR105209

2. Benzaldehyde:NAD+ oxidoreductase, EC 1.2.1.28
   H2O + NAD + Benzaldehyde ⇌ 2 H+ + NADH + Benzoate  (cytosol)
   Genes: k141_103231_2213_747
   KEGG R01419, R01486; MetaNetX MNXR96365

3. p-Methylbenzaldehyde:NADP+ oxidoreductase, EC 1.2.1.7
   H2O + NADP + p-Tolualdehyde ⇌ 2 H+ + NADPH + Toluate  (cytosol)
   Genes: k141_103231_2213_747 or k141_8208_1783_710
   KEGG R05289; MetaNetX MNXR109459

4. rxn03934, EC 1.2.1.7
   H2O + NADP + o-Tolualdehyde ⇌ 2 H+ + NADPH + o-Toluate  (cytosol)
   Genes: k141_103231_2213_747 or k141_8208_1783_710
   KEGG R05663; MetaNetX MNXR109745

5. rxn03935, EC 1.2.1.7
   H2O + NADP + m-Tolualdehyde ⇌ 2 H+ + NADPH + m-toluate  (cytosol)
   Genes: k141_103231_2213_747 or k141_8208_1783_710
   KEGG R05664; MetaNetX MNXR109746

6. 3-hydroxybenzaldehyde:NAD+ oxidoreductase, EC 1.2.1.28
   H2O + NAD + 3-Hydroxybenzaldehyde ⇌ 2 H+ + NADH + 3-Hydroxybenzoate  (cytosol)
   Genes: k141_103231_2213_747
   KEGG R07667; MetaNetX MNXR111262

Genes: k141_103231_2213_747, k141_8208_1783_710